A KEGG organism pathway
Organism: Klebsiella pneumoniae JM45 (Prokaryotes > Bacteria > Enterobacteria > Klebsiella)
Derived from the reference map by orthology, which does not show that the pathway is active here.

[Reactions]
  3-Oxo-OPC8-CoA => OPC6-CoA. OPC6-CoA + Acetyl-CoA <=> CoA + 3-Oxo-OPC8-CoA (R07891, EC 2.3.1.16). Catalysed by acetyl-CoA acyltransferase: N559_1527, N559_4949.
  3-Oxo-OPC6-CoA => OPC4-CoA. OPC4-CoA + Acetyl-CoA <=> CoA + 3-Oxo-OPC6-CoA (R07895, EC 2.3.1.16). Catalysed by acetyl-CoA acyltransferase: N559_1527, N559_4949.
  3-Oxo-OPC4-CoA => (+)-7-Isojasmonic acid CoA. (+)-7-Isojasmonic acid CoA + Acetyl-CoA <=> CoA + 3-Oxo-OPC4-CoA (R07899, EC 2.3.1.16). Catalysed by acetyl-CoA acyltransferase: N559_1527, N559_4949.
  Phosphatidylcholine => (9Z,12Z,15Z)-Octadecatrienoic acid. Phosphatidylcholine + H2O <=> 1-Acyl-sn-glycero-3-phosphocholine + (9Z,12Z,15Z)-Octadecatrienoic acid (R07859, EC 3.1.1.4). Catalysed by phospholipase A1/A2: N559_4973.
  Phosphatidylcholine => (9Z,12Z,15Z)-Octadecatrienoic acid. Phosphatidylcholine + H2O <=> 2-Acyl-sn-glycero-3-phosphocholine + (9Z,12Z,15Z)-Octadecatrienoic acid (R07860, EC 3.1.1.32). Catalysed by phospholipase A1/A2: N559_4973.

The pathway described above: alpha-Linolenic acid metabolism - Klebsiella pneumoniae JM45
KEGG pathway kpj00592
Class: Metabolism > Lipid metabolism
